# Teichoic acid biosynthesis - Stutzerimonas stutzeri DSM 4166
KEGG pathway psr00552
Organism: Stutzerimonas stutzeri DSM 4166 (Prokaryotes > Bacteria > other Gammaproteobacteria > Stutzerimonas)
Projected from a reference pathway through KEGG orthologs, so not all of it need apply to this organism.
Class: Metabolism > Glycan biosynthesis and metabolism

[Reactions]
di-trans,poly-cis-Undecaprenyl diphosphate => di-trans,poly-cis-Undecaprenyl phosphate. di-trans,poly-cis-Undecaprenyl diphosphate + H2O <=> di-trans,poly-cis-Undecaprenyl phosphate + Orthophosphate (R05627, EC 3.6.1.27). Catalysed by undecaprenyl-diphosphatase: PSTAA_2239, PSTAA_3139.
N-Acetyl-alpha-D-glucosaminyl-diphospho-ditrans,octacis-undecaprenol + UDP-N-acetyl-D-mannosamine => N-Acetyl-beta-D-mannosaminyl-(1->4)-N-acetyl-alpha-D-glucosaminyl-diphospho-ditrans,octacis-undecaprenol. UDP-N-acetyl-D-mannosamine + N-Acetyl-alpha-D-glucosaminyl-diphospho-ditrans,octacis-undecaprenol <=> N-Acetyl-beta-D-mannosaminyl-(1->4)-N-acetyl-alpha-D-glucosaminyl-diphospho-ditrans,octacis-undecaprenol + UDP (R06129, EC 2.4.1.187). Catalysed by N-acetylglucosaminyldiphosphoundecaprenol N-acetyl-beta-D-mannosaminyltransferase: PSTAA_2607.
UDP-N-acetyl-alpha-D-glucosamine => UDP-2-acetamido-4-dehydro-2,6-dideoxyglucose. UDP-N-acetyl-alpha-D-glucosamine <=> UDP-2-acetamido-4-dehydro-2,6-dideoxyglucose + H2O (R10266, EC 4.2.1.135). Catalysed by UDP-N-acetylglucosamine 4,6-dehydratase: wbpM (PSTAA_3899).
